One subsystem of Mada85 (Talon-Jost/SynCom), a genome-scale metabolic model of an organism or community that the file does not name: 19 reactions and 2 genes.

- NAD + DHA ⇌ H+ + NADH + Androstenedione in the cytosol. 3beta-Hydroxyandrost-5-en-17-one:NAD+ 3-oxidoreductase/delta5-delta-4 isomerase (EC 5.3.3.1), encoded by gnl_DSMZ_unitig_0_quiver_consensus_137215_135776.
- NADP + Testosterone ⇌ H+ + NADPH + Androstenedione in the cytosol. Testosterone:NADP+ 17-oxidoreductase (EC 1.1.1.64), encoded by gnl_DSMZ_unitig_0_quiver_consensus_3231170_3232030.
- NADP + DHA ⇌ H+ + NADPH + Androstenedione in the cytosol. 3beta-Hydroxyandrost-5-en-17-one:NADP+ 3-oxidoreductase (EC 5.3.3.1), encoded by gnl_DSMZ_unitig_0_quiver_consensus_137215_135776.
- NAD + Pregnenolone ⇌ H+ + NADH + Progesterone in the cytosol. Pregnenolone:NAD+ 3-oxidoreductase (EC 5.3.3.1), encoded by gnl_DSMZ_unitig_0_quiver_consensus_137215_135776.
- NADP + Pregnenolone ⇌ H+ + NADPH + Progesterone in the cytosol. Pregnenolone:NADP+ 3-oxidoreductase (EC 5.3.3.1), encoded by gnl_DSMZ_unitig_0_quiver_consensus_137215_135776.
- H+ + NADH + Testosterone ⇌ NAD + Androstenediol in the cytosol. Testosterone delta5-delat4-isomerase (EC 5.3.3.1), encoded by gnl_DSMZ_unitig_0_quiver_consensus_137215_135776.
- H+ + NADPH + Testosterone ⇌ NADP + Androstenediol in the cytosol. Testosterone delta5-delat4-isomerase (EC 5.3.3.1), encoded by gnl_DSMZ_unitig_0_quiver_consensus_137215_135776.
- 3-Oxo-delta5-steroid ⇌ 3-Oxo-delta4-steroid in the cytosol. 3-Oxo-delta5-steroid delta5-delat4-isomerase (EC 5.3.3.1), encoded by gnl_DSMZ_unitig_0_quiver_consensus_137215_135776.
- H+ + NADH + Cortisol ⇌ NAD + 11beta,17alpha,21-Trihydroxypregnenolone in the cytosol. Cortisol delta5-delat4-isomerase (EC 5.3.3.1), encoded by gnl_DSMZ_unitig_0_quiver_consensus_137215_135776.
- H+ + NADPH + Cortisol ⇌ NADP + 11beta,17alpha,21-Trihydroxypregnenolone in the cytosol. Cortisol delta5-delat4-isomerase (EC 5.3.3.1), encoded by gnl_DSMZ_unitig_0_quiver_consensus_137215_135776.
- NAD + 17alpha-Hydroxypregnenolone ⇌ H+ + NADH + 17alpha-Hydroxyprogesterone in the cytosol. 17alpha-Hydroxypregnenolone:NAD+ 3-oxidoreductase (EC 5.3.3.1), encoded by gnl_DSMZ_unitig_0_quiver_consensus_137215_135776.
- NADP + 17alpha-Hydroxypregnenolone ⇌ H+ + NADPH + 17alpha-Hydroxyprogesterone in the cytosol. 17alpha-Hydroxypregnenolone:NADP+ 3-oxidoreductase (EC 5.3.3.1), encoded by gnl_DSMZ_unitig_0_quiver_consensus_137215_135776.
- NAD + 21-Hydroxypregnenolone ⇌ H+ + NADH + DOC in the cytosol. 21-Hydroxypregnenolone:NAD+ 3-oxidoreductase (EC 5.3.3.1), encoded by gnl_DSMZ_unitig_0_quiver_consensus_137215_135776.
- NADP + 21-Hydroxypregnenolone ⇌ H+ + NADPH + DOC in the cytosol. 21-Hydroxypregnenolone:NADP+ 3-oxidoreductase (EC 5.3.3.1), encoded by gnl_DSMZ_unitig_0_quiver_consensus_137215_135776.
- H+ + NADH + 4-Androsten-16alpha-ol-3,17-dione ⇌ NAD + 16alpha-Hydroxydehydroepiandrosterone in the cytosol. 16alpha-Hydroxyandrost-4-ene-3,17-dione delta5-delat4-isomerase (EC 5.3.3.1), encoded by gnl_DSMZ_unitig_0_quiver_consensus_137215_135776.
- H+ + NADPH + 4-Androsten-16alpha-ol-3,17-dione ⇌ NADP + 16alpha-Hydroxydehydroepiandrosterone in the cytosol. 16alpha-Hydroxyandrost-4-ene-3,17-dione delta5-delat4-isomerase (EC 5.3.3.1), encoded by gnl_DSMZ_unitig_0_quiver_consensus_137215_135776.
- H+ + NADH + Cortodoxone ⇌ NAD + 17alpha,21-Dihydroxypregnenolone in the cytosol. 11-Deoxycortisol delta5-delat4-isomerase (EC 5.3.3.1), encoded by gnl_DSMZ_unitig_0_quiver_consensus_137215_135776.
- H+ + NADPH + Cortodoxone ⇌ NADP + 17alpha,21-Dihydroxypregnenolone in the cytosol. 11-Deoxycortisol delta5-delat4-isomerase (EC 5.3.3.1), encoded by gnl_DSMZ_unitig_0_quiver_consensus_137215_135776.
- Campesterol ⇌ Campest-4-en-3beta-ol in the cytosol. Delta5-3-ketosteroid isomerase (EC 5.3.3.1), encoded by gnl_DSMZ_unitig_0_quiver_consensus_137215_135776.

Subsystem: backdoor pathway of androgen biosynthesis